Porphyrin and chlorophyll metabolism in alpha proteobacterium HIMB59
Subsystem of Path2Models BMID000000142319, a genome-scale metabolic model of alpha proteobacterium HIMB59. It holds 12 reactions and 12 genes.
The model assigns no subsystems; reactions are grouped by the KEGG pathway of their KEGG reaction, so a group may be only a fragment of its pathway. Arrows are two-way because the pipeline did not curate directions.

reaction | equation | compartment | EC | gene rule | PMID
MNXR628_i: succinyl-CoA:glycine C-succinyltransferase (decarboxylating) | H(+) + glycine + succinyl-CoA(5-) ⇌ CoA + CO(2) + 5-aminolevulinate | intracellular | 2.3.1.37 | HIMB59_00000610 | -
MNXR4380_i: 5-aminolevulinate hydro-lyase (adding 5-aminolevulinate and cyclizing; porphobilinogen-forming) | H(+) + 2 H2O + porphobilinogen(1-) ⇌ 2 5-aminolevulinate | intracellular | 4.2.1.24 | HIMB59_00000640 | -
MNXR1272_i: Coproporphyrinogen:oxygen oxidoreductase(decarboxylating) | 2 H(+) + dioxygen + coproporphyrinogen III(4-) ⇌ 2 CO(2) + 2 H2O + protoporphyrinogen(2-) | intracellular | 1.3.3.3 | HIMB59_00000670 | -
MNXR5288_i: Uroporphyrinogen-III carboxy-lyase | 4 H(+) + uroporphyrinogen III(8-) ⇌ 4 CO(2) + coproporphyrinogen III(4-) | intracellular | 4.1.1.37 | HIMB59_00000650 | -
MNXR5289_i: Uroporphyrinogen I carboxy-lyase | 4 H(+) + uroporphyrinogen I ⇌ 4 CO(2) + coproporphyrinogen I | intracellular | 4.1.1.37 | HIMB59_00000650 | -
MNXR1273_i: coproporphyrinogen-III:S-adenosyl-L-methionine oxidoreductase(decarboxylating) | 2 CO(2) + 2 5'-deoxyadenosine + protoporphyrinogen(2-) + 2 L-methionine zwitterion ⇌ 2 S-adenosyl-L-methionine + coproporphyrinogen III(4-) | intracellular | 1.3.99.22 | HIMB59_00000670 | -
MNXR55622_i: protoheme IX farnesyltransferase | H2O + heme b + Farnesyl diphosphate ⇌ diphosphate(3-) + ferroheme o | intracellular | 2.5.1.- | HIMB59_00007550 | -
MNXR2936_i: R07412 | ferroheme o ⇌ heme a | intracellular | - | HIMB59_00008930 | -
MNXR48752_i: L-glutamate:tRNA(Glu) ligase (AMP-forming) | ATP + L-glutamate + tRNA(Glu) ⇌ diphosphate(3-) + AMP + L-glutamyl-tRNA(Glu) | intracellular | 6.1.1.17, 6.1.1.24 | HIMB59_00012450 or HIMB59_00015300 | -
MNXR55401_i: protoheme ferro-lyase (protoporphyrin-forming) | 2 H(+) + heme b ⇌ Fe(2+) + Protoporphyrin | intracellular | 4.99.1.1 | HIMB59_00000660 | -
MNXR2980_i: porphobilinogen:(4-[2-carboxyethyl]-3-[carboxymethyl]pyrrol-2-yl)methyltransferase (hydrolysing) | H2O + 4 porphobilinogen(1-) ⇌ 4 NH4(+) + preuroporphyrinogen(8-) | intracellular | 2.5.1.61, 4.2.1.24, 4.3.1.8 | HIMB59_00000630 | -
MNXR55153_i: hydrogenobyrinic-acid-a,c-diamide:cobalt cobalt-ligase (ADP-forming) | H2O + ATP + Co(2+) + hydrogenobyrinate a,c-diamide ⇌ 3 H(+) + ADP + phosphate + cob(II)yrinic acid a,c diamide(4-) | intracellular | 6.6.1.2 | HIMB59_00009010 or HIMB59_00009020 | -

Genes: HIMB59_00000610, HIMB59_00000670, HIMB59_00007550, HIMB59_00000660, HIMB59_00000650, HIMB59_00000630, HIMB59_00000640, HIMB59_00012450, HIMB59_00015300, HIMB59_00009010, HIMB59_00009020, HIMB59_00008930